MYb535 (Mvgnu/glyclact): Arginine and proline metabolism
Organism: an organism or community that the file does not name
39 reactions and 43 genes.
The model file names no subsystems; reactions are grouped by the subsystem or pathway that their identifiers have in BiGG, VMH, KEGG or MetaCyc, so a group may be only a fragment of its pathway.

1. Acetylornithine deacetylase (ACODA), EC 3.5.1.14, 3.5.1.16
   N2-Acetyl-L-ornithine + H2O => Acetate + Ornithine  (cytosol)
   Genes: OHGILKNJ_00828 or OHGILKNJ_01403 or OHGILKNJ_03273
   Rhea 15941, 15942; KEGG R00669; MetaNetX MNXR95377

2. Ornithine carbamoyltransferase (OCBT), EC 2.1.3.3
   Carbamoyl phosphate + Ornithine <=> L-Citrulline + H+ + Phosphate  (cytosol)
   Genes: OHGILKNJ_01961
   Rhea 19513, 19514; KEGG R01398; MetaNetX MNXR102137

3. Argininosuccinate synthase (ARGSS), EC 6.3.4.5
   L-Aspartate + ATP + L-Citrulline => AMP + N(omega)-(L-Arginino)succinate + H+ + Diphosphate  (cytosol)
   Genes: OHGILKNJ_01406 or OHGILKNJ_01407
   Rhea 10932, 10933; KEGG R01954; MetaNetX MNXR138060

4. Argininosuccinate lyase (ARGSL), EC 4.3.2.1
   N(omega)-(L-Arginino)succinate <=> L-Arginine + Fumarate  (cytosol)
   Genes: OHGILKNJ_01407
   Rhea 24020, 24021; KEGG R01086; MetaNetX MNXR138059

5. Arginine decarboxylase (ARGDC), EC 4.1.1.19
   L-Arginine + H+ => Agmatine + CO2  (cytosol)
   Genes: OHGILKNJ_02238
   Rhea 17641, 17642; KEGG R00566; MetaNetX MNXR95940

6. Agmatinase (AGMT), EC 3.5.3.11
   Agmatine + H2O => Putrescine + Urea  (cytosol)
   Genes: OHGILKNJ_02239
   Rhea 13929, 13930; KEGG R01157; MetaNetX MNXR95554

7. Spermidine synthase (SPMS), EC 2.5.1.16
   S-Adenosylmethioninamine + Putrescine => 5-Methylthioadenosine + H+ + Spermidine  (cytosol)
   Genes: OHGILKNJ_03977 or OHGILKNJ_04522
   Rhea 12721, 12722; KEGG R01920; MetaNetX MNXR95860

8. Methylthioadenosine nucleosidase (MTAN), EC 3.2.2.16, 3.2.2.9
   5-Methylthioadenosine + H2O => 5-Methylthio-D-ribose + Adenine  (cytosol)
   Genes: OHGILKNJ_04478
   Rhea 13617, 13618; KEGG R01401; MetaNetX MNXR101744

9. 5-methylthioribose kinase (MTRK), EC 2.7.1.100
   5-Methylthio-D-ribose + ATP => 5-Methylthio-5-deoxy-D-ribose 1-phosphate + ADP + H+  (cytosol)
   Genes: OHGILKNJ_02293
   Rhea 22312, 22313; KEGG R04143; MetaNetX MNXR101760

10. 5-methylthioribose-1-phosphate isomerase (MTRI), EC 5.3.1.23
   5-Methylthio-5-deoxy-D-ribose 1-phosphate <=> 5-Methylthio-5-deoxy-D-ribulose 1-phosphate  (cytosol)
   Genes: OHGILKNJ_02292
   Rhea 19989, 19990; KEGG R04420; MetaNetX MNXR101759

11. 5-Methylthio-5-deoxy-D-ribulose 1-phosphate dehydratase (MDRPD), EC 4.2.1.109
   5-Methylthio-5-deoxy-D-ribulose 1-phosphate => 2,3-diketo-5-methylthio-1-phosphopentane + H2O  (cytosol)
   Genes: OHGILKNJ_02289
   Rhea 15549, 15550; KEGG R07392; MetaNetX MNXR125830

12. Glutathionylspermidine synthetase (GSPMDS), EC 6.3.1.8, 6.3.1.9
   ATP + Reduced glutathione + Spermidine => ADP + Glutathionylspermidine + H+ + Phosphate  (cytosol)
   Genes: OHGILKNJ_01952 or OHGILKNJ_02035
   Rhea 21272, 21273; KEGG R01917; MetaNetX MNXR100438

13. Glutathionylspermidine amidase (GSPMDA), EC 3.5.1.-, 3.5.1.78
   Glutathionylspermidine + H2O => Reduced glutathione + Spermidine  (cytosol)
   Genes: OHGILKNJ_01952 or OHGILKNJ_02035
   Rhea 17173, 17174; KEGG R01918; MetaNetX MNXR100437

14. Arginine succinyltransferase (AST), EC 2.3.1.109
   L-Arginine + Succinyl-CoA => CoA + H+ + N2-Succinyl-L-arginine  (cytosol)
   Genes: OHGILKNJ_03398
   Rhea 15185, 15186; KEGG R00832; MetaNetX MNXR96115

15. Succinylarginine dihydrolase (SADH), EC 3.5.3.23
   2 H2O + 2 H+ + N2-Succinyl-L-arginine => CO2 + 2 Ammonium + N2-Succinyl-L-ornithine  (cytosol)
   Genes: OHGILKNJ_03401
   Rhea 19533, 19534; KEGG R04189; MetaNetX MNXR104239

16. Succinylornithine transaminase (SOTA), EC 2.6.1.81
   2-Oxoglutarate + N2-Succinyl-L-ornithine => L-Glutamate + N2-Succinyl-L-glutamate 5-semialdehyde  (cytosol)
   Genes: OHGILKNJ_00428 or OHGILKNJ_03396
   Rhea 16953, 16954; KEGG R04217; MetaNetX MNXR104477

17. N-acetylglutamate synthase (ACGS), EC 2.3.1.1
   Acetyl-CoA + L-Glutamate => N-Acetyl-L-glutamate + CoA + H+  (cytosol)
   Genes: OHGILKNJ_01213
   Rhea 24292, 24293; KEGG R00259; MetaNetX MNXR95259

18. Acetylglutamate kinase (ACGK), EC 2.7.2.8
   N-Acetyl-L-glutamate + ATP => N-Acetyl-L-glutamyl 5-phosphate + ADP  (cytosol)
   Genes: OHGILKNJ_01405
   Rhea 14629, 14630; KEGG R02649; MetaNetX MNXR95256

19. N-acetyl-g-glutamyl-phosphate reductase (AGPR), EC 1.2.1.38
   N-Acetyl-L-glutamate 5-semialdehyde + NADP+ + Phosphate <=> N-Acetyl-L-glutamyl 5-phosphate + H+ + NADPH  (cytosol)
   Genes: OHGILKNJ_03325
   Rhea 21588, 21589; KEGG R03443; MetaNetX MNXR95530

20. Acetylornithine transaminase (ACOTA), EC 2.6.1.11
   N2-Acetyl-L-ornithine + 2-Oxoglutarate <=> N-Acetyl-L-glutamate 5-semialdehyde + L-Glutamate  (cytosol)
   Genes: OHGILKNJ_00428 or OHGILKNJ_03274 or OHGILKNJ_03396
   Rhea 18049, 18050; KEGG R02283; MetaNetX MNXR95388

21. N-acetylornithine deacetylase (NACODA)
   N-Acetyl-L-glutamate 5-semialdehyde + H2O => Acetate + L-Glutamate 5-semialdehyde  (cytosol)
   Genes: OHGILKNJ_01403
   Rhea 30503, 30504; MetaNetX MNXR101860

22. L-glutamate 5-semialdehyde dehydratase (spontaneous) (G5SADs)
   L-Glutamate 5-semialdehyde => 1-Pyrroline-5-carboxylate + H2O + H+  (cytosol)
   Genes: none (spontaneous)
   Rhea 28234, 28235; KEGG R03314; MetaNetX MNXR99897

23. 1-pyrroline-5-carboxylate dehydrogenase (P5CD), EC 1.2.1.88, 1.5.1.12
   1-Pyrroline-5-carboxylate + 2 H2O + NAD+ => L-Glutamate + H+ + NADH  (cytosol)
   Genes: OHGILKNJ_04088
   Rhea 16417, 16418; KEGG R00707; MetaNetX MNXR102301

24. Glutamate 5-kinase (GLU5K), EC 2.7.2.11
   ATP + L-Glutamate => ADP + L-Glutamate 5-phosphate  (cytosol)
   Genes: OHGILKNJ_02305
   Rhea 14877, 14878; KEGG R00239; MetaNetX MNXR100277

25. Glutamate-5-semialdehyde dehydrogenase (G5SD), EC 1.2.1.41
   L-Glutamate 5-phosphate + H+ + NADPH => L-Glutamate 5-semialdehyde + NADP+ + Phosphate  (cytosol)
   Genes: OHGILKNJ_02306
   Rhea 19541, 19542; KEGG R03313; MetaNetX MNXR99896

26. 2-keto-4-methylthiobutyrate transamination (UNK3), EC 2.6.1.5, 2.6.1.57
   2-keto-4-methylthiobutyrate + L-Glutamate => 2-Oxoglutarate + L-Methionine  (cytosol)
   Genes: OHGILKNJ_00184
   Rhea 25796, 25797; KEGG R07396; MetaNetX MNXR95923

27. 4-aminobutyrate transaminase (ABTA), EC 2.6.1.19
   4-Aminobutanoate + 2-Oxoglutarate => L-Glutamate + Succinic semialdehyde  (cytosol)
   Genes: OHGILKNJ_03274
   Rhea 23352, 23353; KEGG R01648; MetaNetX MNXR95186

28. Succinate-semialdehyde dehydrogenase (NAD) (SSALx), EC 1.2.1.16, 1.2.1.24
   H2O + NAD+ + Succinic semialdehyde => 2 H+ + NADH + Succinate  (cytosol)
   Genes: OHGILKNJ_00968 or OHGILKNJ_02972 or OHGILKNJ_03262
   Rhea 13217, 13218; KEGG R00713; MetaNetX MNXR104540

29. Succinate-semialdehyde dehydrogenase (NADP) (SSALy), EC 1.2.1.16, 1.2.1.79
   H2O + NADP+ + Succinic semialdehyde => 2 H+ + NADPH + Succinate  (cytosol)
   Genes: OHGILKNJ_00968 or OHGILKNJ_02972 or OHGILKNJ_03262
   Rhea 13213, 13214; KEGG R00714; MetaNetX MNXR104541

30. Pyrroline-5-carboxylate reductase (P5CR), EC 1.5.1.2
   1-Pyrroline-5-carboxylate + 2 H+ + NADPH => NADP+ + L-Proline  (cytosol)
   Genes: OHGILKNJ_02345
   Rhea 14109, 14110; KEGG R01251; MetaNetX MNXR102302

31. Proline dehydrogenase (PROD2), EC 1.5.-.-, 1.5.99.8
   FAD + L-Proline => 1-Pyrroline-5-carboxylate + FADH2 + H+  (cytosol)
   Genes: OHGILKNJ_04088
   Rhea 26124, 26125; KEGG R10507; MetaNetX MNXR103187

32. Proline dehydrogenase (q8) (PROD3)
   L-Proline + Ubiquinone-8 => 1-Pyrroline-5-carboxylate + H+ + Ubiquinol-8  (cytosol)
   Genes: OHGILKNJ_04088

33. Succinylglutamic semialdehyde dehydrogenase (SGSAD), EC 1.2.1.71
   H2O + NAD+ + N2-Succinyl-L-glutamate 5-semialdehyde => 2 H+ + NADH + N2-Succinyl-L-glutamate  (cytosol)
   Genes: OHGILKNJ_03399 or OHGILKNJ_03400
   Rhea 10812, 10813; KEGG R05049; MetaNetX MNXR104368

34. Succinylglutamate desuccinylase (SGDS), EC 3.5.1.96
   H2O + N2-Succinyl-L-glutamate => L-Glutamate + Succinate  (cytosol)
   Genes: OHGILKNJ_03402
   Rhea 15169, 15170; KEGG R00411; MetaNetX MNXR104362

35. Ornithine Decarboxylase (ORNDC), EC 4.1.1.17
   H+ + Ornithine => CO2 + Putrescine  (cytosol)
   Genes: OHGILKNJ_02213
   Rhea 22964, 22965; KEGG R00670; MetaNetX MNXR102209

36. Adenosylmethionine decarboxylase (ADMDC), EC 4.1.1.50
   S-Adenosyl-L-methionine + H+ => S-Adenosylmethioninamine + CO2  (cytosol)
   Genes: OHGILKNJ_04523
   Rhea 15981, 15982; KEGG R00178; MetaNetX MNXR95455

37. Aminopeptidase (pro-gly) (AMPTASEPG)
   H2O + L-Prolinylglycine => Glycine + L-Proline  (cytosol)
   Genes: OHGILKNJ_00536 or OHGILKNJ_01972 or OHGILKNJ_02300 or OHGILKNJ_02930
   Rhea 28799, 28800; MetaNetX MNXR95829

38. Arginine decarboxylase (ARGDCpp), EC 4.1.1.19
   L-Arginine + H+ => Agmatine + CO2  (periplasm)
   Genes: OHGILKNJ_02238
   Rhea 17641, 17642; KEGG R00566; MetaNetX MNXR95940

39. Carbamoyl-phosphate synthase (glutamine-hydrolysing) (CBPS), EC 6.3.5.5
   2 ATP + L-Glutamine + H2O + Bicarbonate => 2 ADP + Carbamoyl phosphate + L-Glutamate + 2 H+ + Phosphate  (cytosol)
   Genes: OHGILKNJ_04635 or OHGILKNJ_04636 or (OHGILKNJ_04635 and OHGILKNJ_04636)
   Rhea 18633, 18634; KEGG R00575; MetaNetX MNXR96485

Genes: OHGILKNJ_03274, OHGILKNJ_01405, OHGILKNJ_01213, OHGILKNJ_00828, OHGILKNJ_01403, OHGILKNJ_03273, OHGILKNJ_00428, OHGILKNJ_03396, OHGILKNJ_04523, OHGILKNJ_02239, OHGILKNJ_03325, OHGILKNJ_00536, OHGILKNJ_01972, OHGILKNJ_02300, OHGILKNJ_02930, OHGILKNJ_02238, OHGILKNJ_01407, OHGILKNJ_01406, OHGILKNJ_03398, OHGILKNJ_04635, OHGILKNJ_04636, OHGILKNJ_02306, OHGILKNJ_02305, OHGILKNJ_01952, OHGILKNJ_02035, OHGILKNJ_02289, OHGILKNJ_04478, OHGILKNJ_02292, OHGILKNJ_02293, OHGILKNJ_01961, OHGILKNJ_02213, OHGILKNJ_04088, OHGILKNJ_02345, OHGILKNJ_03401, OHGILKNJ_03402, OHGILKNJ_03399, OHGILKNJ_03400, OHGILKNJ_03977, OHGILKNJ_04522, OHGILKNJ_00968, OHGILKNJ_02972, OHGILKNJ_03262, OHGILKNJ_00184